Path2Models BMID000000142519: Cysteine and methionine metabolism
Organism: Prevotella intermedia (strain 17)
10 reactions and 7 genes.
The model assigns no subsystems; reactions are grouped by the KEGG pathway of their KEGG reaction, so a group may be only a fragment of its pathway. Arrows are two-way because the pipeline did not curate directions.

1. ATP:L-aspartate 4-phosphotransferase, EC 2.7.2.4
   ATP + L-aspartate(1-) ⇌ 4-phosphonato-L-aspartic acid(2-) + ADP  (intracellular)
   Genes: PIN17_A1497

2. L-Aspartate-4-semialdehyde:NADP+ oxidoreductase (phosphorylating), EC 1.2.1.11
   H(+) + 4-phosphonato-L-aspartic acid(2-) + NADPH ⇌ L-aspartate 4-semialdehyde + NADP(+) + phosphate  (intracellular)
   Genes: PIN17_A2024

3. Methylthioadenosine methylthioribohydrolase, EC 3.2.2.16, 3.2.2.9
   adenine + 5-S-methyl-5-thio-alpha-D-ribofuranose ⇌ 5'-S-methyl-5'-thioadenosine + H2O  (intracellular)
   Genes: PIN17_A1912

4. L-cystathionine L-homocysteine-lyase (deaminating; pyruvate-forming), EC 4.4.1.8
   H2O + L-cystathionine dizwitterion ⇌ homocysteine zwitterion + NH4(+) + pyruvate  (intracellular)
   Genes: PIN17_A0842

5. S-(5-deoxy-D-ribos-5-yl)-L-homocysteine homocysteine-lyase [(4S)-4,5-dihydroxypentan-2,3-dione-forming], EC 4.4.1.21
   homocysteine zwitterion + (S)-4,5-dihydroxypentane-2,3-dione ⇌ S-(5-deoxy-D-ribos-5-yl)-L-homocysteine zwitterion  (intracellular)
   Genes: PIN17_A1913

6. S-Adenosyl-L-homocysteine homocysteinylribohydrolase, EC 3.2.2.9
   adenine + S-(5-deoxy-D-ribos-5-yl)-L-homocysteine zwitterion ⇌ S-adenosyl-L-homocysteine + H2O  (intracellular)
   Genes: PIN17_A1912

7. L-Cystine L-Cysteine-lyase (deaminating), EC 4.4.1.1, 4.4.1.8
   H2O + L-cystine zwitterion ⇌ NH4(+) + pyruvate + 3-disulfanyl-L-alanine zwitterion  (intracellular)
   Genes: PIN17_A0842

8. L-Cysteine hydrogen-sulfide-lyase (deaminating; pyruvate-forming), EC 4.1.99.1, 4.4.1.1, 4.4.1.8
   H2O + L-cysteine zwitterion ⇌ H(+) + NH4(+) + pyruvate + hydrogen sulfide  (intracellular)
   Genes: PIN17_A0842

9. ATP:L-methionine S-adenosyltransferase, EC 2.5.1.6
   H2O + ATP + L-methionine zwitterion ⇌ diphosphate(3-) + S-adenosyl-L-methionine + phosphate  (intracellular)
   Genes: PIN17_A0652

10. L-Serine hydro-lyase, EC 4.3.1.17
   2-aminoacrylic acid + H2O ⇌ L-serine  (intracellular)
   Genes: PIN17_0351